One subsystem of Model Exported from COBRA Toolbox (hongzhonglu/yeast_GEM_multi_omics_analysis), a genome-scale metabolic model of Saccharomyces cerevisiae S288C: 6 reactions and 4 genes.

reaction | equation | compartment | EC | gene rule | PMID
3-hexaprenyl-4,5-dihydroxybenzoate hydroxylase | 3-hexaprenyl-4-hydroxybenzoic acid + 0.5 oxygen -> 3-hexaprenyl-4,5-dihydroxybenzoic acid | cytoplasm | - | YAH1 or ARH1 | -
4-hydroxybenzoate formation | 4-hydroxybenzoyl-CoA + H2O -> 4-hydroxybenzoate + CoA + H+ | cytoplasm | - | - | -
hydroxybenzoate octaprenyltransferase | 4-hydroxybenzoate + hexaprenyl diphosphate -> 3-hexaprenyl-4-hydroxybenzoic acid + diphosphate | cytoplasm | - | COQ2 | -
geranylgeranyltranstransferase | geranylgeranyl diphosphate + isopentenyl diphosphate -> diphosphate + pentaprenyl diphosphate | cytoplasm | - | - | -
chorismate pyruvate lyase | chorismate -> 4-hydroxybenzoate + pyruvate | cytoplasm | - | - | -
NADPH2:quinone oxidoreductase | H+ + NADPH + 2 quinone <-> NADP(+) + 2 1,4-benzosemiquinone | cytoplasm | - | ZTA1 | -

Subsystem: Ubiquinone and other terpenoid-quinone biosynthesis